Klebsiella_SEED_model (itsamit/GCM): Glutathione metabolism
Organism: an organism or community that the file does not name
9 reactions and 17 genes.
The model file names no subsystems; reactions are grouped by the subsystem or pathway that their identifiers have in BiGG, VMH, KEGG or MetaCyc, so a group may be only a fragment of its pathway.

reaction | equation | compartment | EC | gene rule | PMID
5 oxo L proline amidohydrolase ATP hydrolysing | 2 H2O + ATP + 5-Oxoproline => ADP + Phosphate + L-Glutamate + H+ | cytosol_0 | 3.5.2.9 | fig|6666666.1000593.peg.1796 | -
L-Glutamate:L-cysteine gamma-ligase (ADP-forming) | ATP + L-Glutamate + L-Cysteine => ADP + Phosphate + H+ + gamma-Glutamylcysteine | cytosol_0 | 6.3.2.2 | fig|6666666.1000593.peg.4834 | -
gamma-L-Glutamyl-L-cysteine:glycine ligase (ADP-forming) | ATP + Glycine + gamma-Glutamylcysteine => ADP + Phosphate + GSH + H+ | cytosol_0 | 6.3.2.3 | fig|6666666.1000593.peg.1784 | -
gamma-L-Glutamyl-L-cysteinyl-glycine:spermidine amidase | H2O + Glutathionylspermidine <=> GSH + Spermidine | cytosol_0 | 3.5.1.-, 3.5.1.78 | fig|6666666.1000593.peg.1742 or fig|6666666.1000593.peg.242 | -
Glutathione:hydrogen-peroxide oxidoreductase | H2O2 + 2 GSH => 2 H2O + Oxidized | cytosol_0 | 1.11.1.9 | fig|6666666.1000593.peg.3655 or fig|6666666.1000593.peg.4395 or fig|6666666.1000593.peg.3655 or fig|6666666.1000593.peg.4395 | -
glutathione:NADP+ oxidoreductase | NADP + 2 GSH <=> NADPH + H+ + Oxidized | cytosol_0 | 1.6.4.2, 1.8.1.7 | fig|6666666.1000593.peg.1309 | -
glutathione gamma glutamylaminopeptidase | H2O + GSH <=> L-Glutamate + Cys-Gly | cytosol_0 | 2.3.2.2, 3.4.19.13 | fig|6666666.1000593.peg.641 or fig|6666666.1000593.peg.1355 | -
L cysteinylglycine dipeptidase | H2O + Cys-Gly <=> Glycine + L-Cysteine | cytosol_0 | 3.4.11.1, 3.4.11.2, 3.4.11.23 | fig|6666666.1000593.peg.109 or fig|6666666.1000593.peg.4608 or fig|6666666.1000593.peg.437 or fig|6666666.1000593.peg.2698 or fig|6666666.1000593.peg.565 or fig|6666666.1000593.peg.2570 or fig|6666666.1000593.peg.4658 or fig|6666666.1000593.peg.2570 or fig|6666666.1000593.peg.565 | -
gamma-L-Glutamyl-L-cysteinyl-glycine:spermidine ligase (ADP-forming) | ATP + GSH + Spermidine => ADP + Phosphate + H+ + Glutathionylspermidine | cytosol_0 | 6.3.1.8, 6.3.1.9 | fig|6666666.1000593.peg.1742 | -

Genes: fig|6666666.1000593.peg.1784, fig|6666666.1000593.peg.4834, fig|6666666.1000593.peg.1742, fig|6666666.1000593.peg.242, fig|6666666.1000593.peg.109, fig|6666666.1000593.peg.4608, fig|6666666.1000593.peg.437, fig|6666666.1000593.peg.2698, fig|6666666.1000593.peg.565, fig|6666666.1000593.peg.2570, fig|6666666.1000593.peg.4658, fig|6666666.1000593.peg.3655, fig|6666666.1000593.peg.4395, fig|6666666.1000593.peg.641, fig|6666666.1000593.peg.1355, fig|6666666.1000593.peg.1309, fig|6666666.1000593.peg.1796